One subsystem of AGORA2 Escherichia coli STEC 7v, a genome-scale metabolic model of Escherichia coli STEC 7v, version 2.01: 24 reactions and 35 genes.

1. acetaldehyde dehydrogenase (acetylating), EC 1.2.1.10
   Acetaldehyde + Coenzyme A + Nicotinamide adenine dinucleotide ⇌ Acetyl-CoA + proton + Nicotinamide adenine dinucleotide - reduced  (cytosol)
   Genes: ECSTEC7V_RS14835 or ECSTEC7V_RS06940

2. Acetyl-CoA:carbon-dioxide ligase (ADP-forming), EC 6.4.1.2
   Acetyl-CoA + Carboxybiotin-carboxyl-carrier protein → Holocarboxylase (biotin covalent bound to Lys residue of apoC) + Malonyl-CoA  (cytosol)
   Genes: ECSTEC7V_RS01065 and ECSTEC7V_RS13875

3. Pyruvate-flavodoxin oxidoreductase (EC 1.2.7.-), EC 1.2.7.1
   Acetyl-CoA + Carbon dioxide + Reduced ferredoxin ⇌ Coenzyme A + Oxidized ferredoxin + proton + Pyruvate  (cytosol)
   Genes: ECSTEC7V_RS07520

4. D-Lactate Dehydrogenase, EC 1.1.1.28
   D-lactate + Nicotinamide adenine dinucleotide ⇌ proton + Nicotinamide adenine dinucleotide - reduced + Pyruvate  (cytosol)
   Genes: ECSTEC7V_RS07535 or ECSTEC7V_RS12705

5. pyruvate formate lyase, EC 2.3.1.54
   Coenzyme A + Pyruvate → Acetyl-CoA + Formate  (cytosol)
   Genes: (ECSTEC7V_RS23395 or ECSTEC7V_RS05295 or ECSTEC7V_RS18800) or (ECSTEC7V_RS05715 or ECSTEC7V_RS05300 or ECSTEC7V_RS23400)

6. phosphotransacetylase, EC 2.3.1.8
   Acetyl-CoA + hydrogenphosphate ⇌ Acetyl phosphate + Coenzyme A  (cytosol)
   Genes: ECSTEC7V_RS13780

7. acetate kinase, EC 2.7.2.1
   Acetate + ATP ⇌ Acetyl phosphate + ADP  (cytosol)
   Genes: ECSTEC7V_RS13775 or ECSTEC7V_RS18805

8. acylphosphatase (2), EC 3.6.1.7
   Acetyl phosphate + Water → Acetate + proton + hydrogenphosphate  (cytosol)
   Genes: ECSTEC7V_RS06060

9. Formate-hydrogen lyase, EC 1.2.1.2, 1.12.1.2
   Formate + proton → Carbon dioxide + Hydrogen  (cytosol)

10. pyruvate oxidase, EC 1.2.2.2
   Water + Pyruvate + Ubiquinone-8 → Acetate + Carbon dioxide + Ubiquinol-8  (cytosol)
   Genes: ECSTEC7V_RS05555

11. 2-Oxogluterate synthase, EC 1.2.4.2, 1.8.1.4, 2.3.1.61
   Carbon dioxide + Nicotinamide adenine dinucleotide - reduced + Succinyl-CoA → 2-Oxoglutarate + Coenzyme A + Nicotinamide adenine dinucleotide  (cytosol)
   Genes: ECSTEC7V_RS04370 or ECSTEC7V_RS04375

12. alcohol dehydrogenase (glycerol), EC 1.1.1.1
   D-Glyceraldehyde + proton + Nicotinamide adenine dinucleotide - reduced ⇌ Glycerol + Nicotinamide adenine dinucleotide  (cytosol)
   Genes: ECSTEC7V_RS02085 or ECSTEC7V_RS25070 or ECSTEC7V_RS06940 or ECSTEC7V_RS07920 or ECSTEC7V_RS21205

13. Lactaldehyde Dehydrogenase, EC 1.2.1.22
   Water + (S)-lactaldehyde + Nicotinamide adenine dinucleotide → 2 proton + L-lactate + Nicotinamide adenine dinucleotide - reduced  (cytosol)
   Genes: ECSTEC7V_RS21200 or ECSTEC7V_RS07610

14. L-Lactate dehydrogenase, irreversible
   2 Ferricytochrome c + L-lactate → 2 Ferrocytochrome C + 2 proton + Pyruvate  (cytosol)
   Genes: ECSTEC7V_RS21360

15. L-Lactate dehydrogenase (ubiquinone), EC 1.1.2.3
   L-lactate + Ubiquinone-8 → Pyruvate + Ubiquinol-8  (cytosol)
   Genes: ECSTEC7V_RS21360

16. L-Lactate dehydrogenase (menaquinone), EC 1.1.2.3
   L-lactate + Menaquinone 8 → Menaquinol 8 + Pyruvate  (cytosol)
   Genes: ECSTEC7V_RS21360

17. Malic Enzyme (NADP), EC 1.1.1.40
   L-malate + Nicotinamide adenine dinucleotide phosphate → Carbon dioxide + Nicotinamide adenine dinucleotide phosphate - reduced + Pyruvate  (cytosol)
   Genes: ECSTEC7V_RS14875

18. phosphoenolpyruvate carboxylase, reversible, EC 4.1.1.31
   proton + Oxaloacetate + hydrogenphosphate ⇌ Carbon dioxide + Water + Phosphoenolpyruvate  (cytosol)
   Genes: ECSTEC7V_RS23420

19. Dihydroxyacetone phosphotransferase, EC 2.7.1.121
   glycerone + Phosphoenolpyruvate → Dihydroxyacetone phosphate + Pyruvate  (cytosol)
   Genes: ECSTEC7V_RS06720 or ECSTEC7V_RS06720 or ECSTEC7V_RS06720 or ECSTEC7V_RS06725 or ECSTEC7V_RS06720 or ECSTEC7V_RS06730

20. Methylglyoxal Synthase, EC 4.2.3.3
   Dihydroxyacetone phosphate → methylglyoxal + hydrogenphosphate  (cytosol)
   Genes: ECSTEC7V_RS06030

21. Lactoylglutathione Lyase, EC 4.4.1.5
   Reduced glutathione + methylglyoxal → (R)-S-lactoylglutathionate(1-)  (cytosol)
   Genes: ECSTEC7V_RS10185

22. Hydroxyacylglutathione Hydrolase, EC 3.1.2.6
   Water + (R)-S-lactoylglutathionate(1-) → Reduced glutathione + proton + D-lactate  (cytosol)
   Genes: ECSTEC7V_RS01220

23. D-Lactate dehydrogenase irreversible, EC 1.1.2.4, 1.1.2.5
   2 Ferricytochrome c + D-lactate → 2 Ferrocytochrome C + 2 proton + Pyruvate  (cytosol)
   Genes: ECSTEC7V_RS12705 or ECSTEC7V_RS07535

24. D-lactate dehydrogenase, EC 1.1.2.4
   D-lactate + Ubiquinone-8 → Pyruvate + Ubiquinol-8  (cytosol)
   Genes: ECSTEC7V_RS07535 or ECSTEC7V_RS12705

Genes: ECSTEC7V_RS14835, ECSTEC7V_RS06940, ECSTEC7V_RS01065, ECSTEC7V_RS13875, ECSTEC7V_RS13775, ECSTEC7V_RS18805, ECSTEC7V_RS06060, ECSTEC7V_RS04370, ECSTEC7V_RS04375, ECSTEC7V_RS02085, ECSTEC7V_RS25070, ECSTEC7V_RS07920, ECSTEC7V_RS21205, ECSTEC7V_RS06720, ECSTEC7V_RS06725, ECSTEC7V_RS06730, ECSTEC7V_RS12705, ECSTEC7V_RS07535, ECSTEC7V_RS01220, ECSTEC7V_RS21200, ECSTEC7V_RS07610, ECSTEC7V_RS10185, ECSTEC7V_RS21360, ECSTEC7V_RS14875, ECSTEC7V_RS06030, ECSTEC7V_RS23395, ECSTEC7V_RS05295, ECSTEC7V_RS18800, ECSTEC7V_RS05715, ECSTEC7V_RS05300, ECSTEC7V_RS23400, ECSTEC7V_RS07520, ECSTEC7V_RS05555, ECSTEC7V_RS23420, ECSTEC7V_RS13780

Subsystem: Pyruvate metabolism